Pathway: D-Amino acid metabolism - Stenotrophomonas sp. 169
KEGG pathway steq00470
Organism: Stenotrophomonas sp. 169 (Prokaryotes > Bacteria > other Gammaproteobacteria > Stenotrophomonas)
Genes are placed on KEGG's reference pathway by orthology. The organism may not use every step.
Only part of this genome's gene assignments is listed here.
Class: Metabolism > Metabolism of other amino acids

Reactions
- L-Arginine <=> D-Arginine (R00567, EC 5.1.1.10). Catalysed by amino-acid racemase: ICJ04_04345.
- L-Alanine <=> D-Alanine (R00401, EC 5.1.1.1). Catalysed by alanine racemase: alr (ICJ04_02250).
- D-Alanine => D-Alanyl-D-alanine. ATP + 2 D-Alanine <=> ADP + Orthophosphate + D-Alanyl-D-alanine (R01150, EC 6.3.2.4). Catalysed by D-alanine-D-alanine ligase: ICJ04_02980.
- L-Glutamine <=> D-Glutamine (R00579, EC 5.1.1.10). Catalysed by amino-acid racemase: ICJ04_04345.
- N-Acetyl-D-glutamate <=> N-Acetyl-L-glutamate (R13097, EC 5.1.1.25). Catalysed by L-Ala-D/L-Glu epimerase / N-acetyl-D-glutamate racemase: ICJ04_01825.
- L-Serine <=> D-Serine (R00589, EC 5.1.1.10). Catalysed by amino-acid racemase: ICJ04_04345.
- L-Ornithine <=> D-Ornithine (R00672, EC 5.1.1.10). Catalysed by amino-acid racemase: ICJ04_04345.
- D-Phenylalanine => Phenylpyruvate. D-Phenylalanine + H2O + Quinone <=> Phenylpyruvate + Ammonia + Hydroquinone (R01374, EC 1.4.5.1). Catalysed by D-amino-acid dehydrogenase: ICJ04_02245.
- L-Cysteine <=> D-Cysteine (R00903, EC 5.1.1.10). Catalysed by amino-acid racemase: ICJ04_04345.
- LL-2,6-Diaminoheptanedioate <=> meso-2,6-Diaminoheptanedioate (R02735, EC 5.1.1.7). Catalysed by diaminopimelate epimerase: ICJ04_03220.
- meso-2,6-Diaminoheptanedioate => L-Lysine. meso-2,6-Diaminoheptanedioate <=> L-Lysine + CO2 (R00451, EC 4.1.1.20). Catalysed by bifunctional diaminopimelate decarboxylase / aspartate kinase: ICJ04_04930.
- L-Lysine <=> D-Lysine (R00460, EC 5.1.1.10). Catalysed by amino-acid racemase: ICJ04_04345.
